# Biosynthesis of cofactors - Bradyrhizobium guangdongense (part 2 of 2)
KEGG pathway bgq01240
Organism: Bradyrhizobium guangdongense (Prokaryotes > Bacteria > Alphaproteobacteria > Bradyrhizobium)
Genes are placed on KEGG's reference pathway by orthology. The organism may not use every step.

Riboflavin biosynthesis, plants and bacteria, GTP => riboflavin/FMN/FAD (module M00125, partly present)
9) FMN => FAD. ATP + FMN <=> Diphosphate + FAD (R00161, EC 2.7.7.2). Catalysed by riboflavin kinase / FMN adenylyltransferase: X265_31725.

Pimeloyl-ACP biosynthesis, BioC-BioH pathway, malonyl-ACP => pimeloyl-ACP (module M00572, partly present)
1) Malonyl-[acyl-carrier protein] => Malonyl-[acp] methyl ester. Reaction R09543. No gene is listed for this step.
2) Malonyl-[acp] methyl ester => 3-Ketoglutaryl-[acp] methyl ester. Malonyl-[acp] methyl ester + Malonyl-[acyl-carrier protein] <=> 3-Ketoglutaryl-[acp] methyl ester + CO2 + Acyl-carrier protein (R10115, EC 2.3.1.179, 2.3.1.41). Catalysed by 3-oxoacyl-[acyl-carrier-protein] synthase I: X265_00285; 3-oxoacyl-[acyl-carrier-protein] synthase II: fabF (X265_17035), X265_24285, X265_24290, fabF (X265_28405).
3) 3-Ketoglutaryl-[acp] methyl ester => 3-Hydroxyglutaryl-[acp] methyl ester. 3-Ketoglutaryl-[acp] methyl ester + NADPH + H+ <=> 3-Hydroxyglutaryl-[acp] methyl ester + NADP+ (R10116, EC 1.1.1.100). Catalysed by 3-oxoacyl-[acyl-carrier protein] reductase: X265_04930, X265_06895, X265_06900, X265_07270, X265_09855, fabG (X265_17025), X265_27140, X265_32700, X265_33500, X265_37710, X265_38585, X265_39600.
4) 3-Hydroxyglutaryl-[acp] methyl ester => Enoylglutaryl-[acp] methyl ester. 3-Hydroxyglutaryl-[acp] methyl ester <=> Enoylglutaryl-[acp] methyl ester + H2O (R10117, EC 4.2.1.59). Catalysed by 3-hydroxyacyl-[acyl-carrier-protein] dehydratase: fabZ (X265_20755), X265_24280.
5) Enoylglutaryl-[acp] methyl ester => Glutaryl-[acp] methyl ester. Enoylglutaryl-[acp] methyl ester + NADPH + H+ <=> Glutaryl-[acp] methyl ester + NADP+ (R10118, EC 1.3.1.10). Catalysed by enoyl-[acyl-carrier protein] reductase I: X265_00280, X265_08185, X265_27770.
6) Glutaryl-[acp] methyl ester => 3-Ketopimeloyl-[acp] methyl ester. Glutaryl-[acp] methyl ester + Malonyl-[acyl-carrier protein] <=> 3-Ketopimeloyl-[acp] methyl ester + CO2 + Acyl-carrier protein (R10119, EC 2.3.1.179, 2.3.1.41). Catalysed by 3-oxoacyl-[acyl-carrier-protein] synthase I: X265_00285; 3-oxoacyl-[acyl-carrier-protein] synthase II: fabF, X265_24285, X265_24290.
7) 3-Ketopimeloyl-[acp] methyl ester => 3-Hydroxypimeloyl-[acp] methyl ester. 3-Ketopimeloyl-[acp] methyl ester + NADPH + H+ <=> 3-Hydroxypimeloyl-[acp] methyl ester + NADP+ (R10120, EC 1.1.1.100). Catalysed by 3-oxoacyl-[acyl-carrier protein] reductase: X265_04930, X265_06895, X265_06900, X265_07270, X265_09855, fabG, X265_27140, X265_32700, X265_33500, X265_37710, X265_38585, X265_39600.
8) 3-Hydroxypimeloyl-[acp] methyl ester => Enoylpimeloyl-[acp] methyl ester. 3-Hydroxypimeloyl-[acp] methyl ester <=> Enoylpimeloyl-[acp] methyl ester + H2O (R10121, EC 4.2.1.59). Catalysed by 3-hydroxyacyl-[acyl-carrier-protein] dehydratase: fabZ, X265_24280.
9) Enoylpimeloyl-[acp] methyl ester => Pimeloyl-[acyl-carrier protein] methyl ester. Enoylpimeloyl-[acp] methyl ester + NADPH + H+ <=> Pimeloyl-[acyl-carrier protein] methyl ester + NADP+ (R10122, EC 1.3.1.10). Catalysed by enoyl-[acyl-carrier protein] reductase I: X265_00280, X265_08185, X265_27770.
10) Pimeloyl-[acyl-carrier protein] methyl ester => Pimeloyl-[acyl-carrier protein]. Reaction R09725. No gene is listed for this step.

NAD biosynthesis, tryptophan => quinolinate => NAD (module M00912, partly present)
1) L-Tryptophan => L-Formylkynurenine. L-Tryptophan + Oxygen <=> L-Formylkynurenine (R00678, EC 1.13.11.11). Catalysed by tryptophan 2,3-dioxygenase: kynA (X265_17370), kynA (X265_37530).
2) L-Formylkynurenine => L-Kynurenine. L-Formylkynurenine + H2O <=> Formate + L-Kynurenine (R01959, EC 3.5.1.9). Catalysed by arylformamidase: X265_17365.
3) L-Kynurenine => 3-Hydroxy-L-kynurenine. Reaction R01960. No gene is listed for this step.
4) 3-Hydroxy-L-kynurenine => 3-Hydroxyanthranilate. 3-Hydroxy-L-kynurenine + H2O <=> 3-Hydroxyanthranilate + L-Alanine (R02668, EC 3.7.1.3). Catalysed by kynureninase: kynU (X265_17375), kynU (X265_37525).
5) 3-Hydroxyanthranilate => 2-Amino-3-carboxymuconate semialdehyde. Reaction R02665. No gene is listed for this step.
6) 2-Amino-3-carboxymuconate semialdehyde => Quinolinate. Quinolinate + H2O <=> 2-Amino-3-carboxymuconate semialdehyde (R04293). Non-enzymatic.
7) Quinolinate => Nicotinate D-ribonucleotide. Reaction R03348 (nadC), as in step 3 of module M00115.
8) Nicotinate D-ribonucleotide => Deamino-NAD+. Reaction R03005 (X265_02120), as in step 4 of module M00115.
9) Deamino-NAD+ => NAD+. Reaction R00189 (X265_24415), as in step 5 of module M00115. Alternatively: Reaction R00257 (X265_19555), as in step 5 of module M00115.

Ubiquinone biosynthesis, O2-independent, prokaryotes, chorismate (+ polyprenyl-PP) => ubiquinol (module M00989, partly present)
1) Chorismate <=> 4-Hydroxybenzoate. Reaction R01302. No gene is listed for this step.
2) 4-Hydroxybenzoate + all-trans-Polyprenyl diphosphate => 4-Hydroxy-3-polyprenylbenzoate. all-trans-Polyprenyl diphosphate + 4-Hydroxybenzoate <=> 4-Hydroxy-3-polyprenylbenzoate + Diphosphate (R05000, EC 2.5.1.39). Catalysed by 4-hydroxybenzoate polyprenyltransferase: X265_31890.
3) 4-Hydroxy-3-polyprenylbenzoate => 2-Polyprenylphenol. 2-Polyprenylphenol + CO2 <=> 4-Hydroxy-3-polyprenylbenzoate (R04985, EC 4.1.1.98). Catalysed by 4-hydroxy-3-polyprenylbenzoate decarboxylase: X265_32345; flavin prenyltransferase: X265_16150, X265_32350.
4) 2-Polyprenylphenol => 2-Polyprenyl-6-hydroxyphenol. 2-Polyprenylphenol + Prephenate + Acceptor <=> 2-Polyprenyl-6-hydroxyphenol + Phenylpyruvate + CO2 + Reduced acceptor (R13439, EC 1.97.1.15). Catalysed by 2-(all-trans-polyprenyl)phenol 6-hydroxylase (prephenate) UbiU: X265_32335; 2-(all-trans-polyprenyl)phenol 6-hydroxylase (prephenate) UbiV: X265_32330.
5) 2-Polyprenyl-6-hydroxyphenol => 2-Polyprenyl-6-methoxyphenol. 2-Polyprenyl-6-hydroxyphenol + S-Adenosyl-L-methionine <=> 2-Polyprenyl-6-methoxyphenol + S-Adenosyl-L-homocysteine (R08769, EC 2.1.1.222). Catalysed by 2-polyprenyl-6-hydroxyphenyl methylase / 3-demethylubiquinone-9 3-methyltransferase: X265_02895.
6) 2-Polyprenyl-6-methoxyphenol => 2-Methoxy-6-all-trans-polyprenyl-1,4-benzoquinol. 2-Polyprenyl-6-methoxyphenol + Prephenate + Acceptor <=> 2-Methoxy-6-all-trans-polyprenyl-1,4-benzoquinol + Phenylpyruvate + CO2 + Reduced acceptor (R13440, EC 1.97.1.15). Catalysed by 2-(all-trans-polyprenyl)phenol 6-hydroxylase (prephenate) UbiU: X265_32335; 2-(all-trans-polyprenyl)phenol 6-hydroxylase (prephenate) UbiV: X265_32330.
7) 2-Methoxy-6-all-trans-polyprenyl-1,4-benzoquinol => 5-Methoxy-2-methyl-3-(all-trans-polyprenyl)benzene-1,4-diol. S-Adenosyl-L-methionine + 2-Methoxy-6-all-trans-polyprenyl-1,4-benzoquinol <=> S-Adenosyl-L-homocysteine + 5-Methoxy-2-methyl-3-(all-trans-polyprenyl)benzene-1,4-diol (R09737, EC 2.1.1.201). Catalysed by demethylmenaquinone methyltransferase / 2-methoxy-6-polyprenyl-1,4-benzoquinol methylase: X265_00335.
8) 5-Methoxy-2-methyl-3-(all-trans-polyprenyl)benzene-1,4-diol => 3-Demethylubiquinol. 5-Methoxy-2-methyl-3-(all-trans-polyprenyl)benzene-1,4-diol + Prephenate + Acceptor <=> 3-Demethylubiquinol + Phenylpyruvate + CO2 + Reduced acceptor (R13441, EC 1.97.1.15). Catalysed by 2-(all-trans-polyprenyl)phenol 6-hydroxylase (prephenate) UbiU: X265_32335; 2-(all-trans-polyprenyl)phenol 6-hydroxylase (prephenate) UbiV: X265_32330.
9) 3-Demethylubiquinol => Ubiquinol. S-Adenosyl-L-methionine + 3-Demethylubiquinol <=> S-Adenosyl-L-homocysteine + Ubiquinol (R12657, EC 2.1.1.64). Catalysed by 2-polyprenyl-6-hydroxyphenyl methylase / 3-demethylubiquinone-9 3-methyltransferase: X265_02895.

De novo pyrimidine biosynthesis, glutamine (+ PRPP) => UMP (module M00051, partly present)
1) L-Glutamine => Carbamoyl phosphate. 2 ATP + L-Glutamine + HCO3- + H2O <=> 2 ADP + Orthophosphate + L-Glutamate + Carbamoyl phosphate (R00575, EC 6.3.5.5). Catalysed by carbamoyl-phosphate synthase large subunit: X265_31200; carbamoyl-phosphate synthase small subunit: X265_31165.
2) Carbamoyl phosphate => N-Carbamoyl-L-aspartate. Carbamoyl phosphate + L-Aspartate <=> Orthophosphate + N-Carbamoyl-L-aspartate (R01397, EC 2.1.3.2). Catalysed by aspartate carbamoyltransferase catalytic subunit: pyrB (X265_21810).
3) N-Carbamoyl-L-aspartate => (S)-Dihydroorotate. (S)-Dihydroorotate + H2O <=> N-Carbamoyl-L-aspartate (R01993, EC 3.5.2.3). Catalysed by dihydroorotase: X265_03795, X265_21815, X265_28255.
4) (S)-Dihydroorotate => Orotate. (S)-Dihydroorotate + Quinone <=> Orotate + Hydroquinone (R01868, EC 1.3.5.2). Catalysed by dihydroorotate dehydrogenase: X265_34190.
5) Orotate + 5-Phospho-alpha-D-ribose 1-diphosphate => Orotidine 5'-phosphate. Orotidine 5'-phosphate + Diphosphate <=> Orotate + 5-Phospho-alpha-D-ribose 1-diphosphate (R01870, EC 2.4.2.10). Catalysed by orotate phosphoribosyltransferase: X265_04360.
6) Orotidine 5'-phosphate => UMP. Orotidine 5'-phosphate <=> UMP + CO2 (R00965, EC 4.1.1.23). Catalysed by orotidine-5'-phosphate decarboxylase: X265_00795.

Thiamine biosynthesis, prokaryotes, AIR (+ DXP/glycine) => TMP/TPP (module M00895, partly present)
1) Sulfur-carrier protein => Adenylyl-[sulfur-carrier protein]. Reaction R07459. No gene is listed for this step.
2) Adenylyl-[sulfur-carrier protein] => Thiocarboxy-[sulfur-carrier protein]. Reaction R07461. No gene is listed for this step.
3) New starting compound: Glycine => Iminoglycine. Glycine + Oxygen <=> Iminoglycine + Hydrogen peroxide (R07463, EC 1.4.3.19). Catalysed by glycine oxidase: X265_09940.
4) 1-Deoxy-D-xylulose 5-phosphate + Iminoglycine + Thiocarboxy-[sulfur-carrier protein] => 2-[(2R,5Z)-2-Carboxy-4-methylthiazol-5(2H)-ylidene]ethyl phosphate. 1-Deoxy-D-xylulose 5-phosphate + Iminoglycine + Thiocarboxy-[sulfur-carrier protein] <=> 2-[(2R,5Z)-2-Carboxy-4-methylthiazol-5(2H)-ylidene]ethyl phosphate + Sulfur-carrier protein + 2 H2O (R10247, EC 2.8.1.10). Catalysed by thiazole synthase: X265_09930.
5) 2-[(2R,5Z)-2-Carboxy-4-methylthiazol-5(2H)-ylidene]ethyl phosphate => 2-(2-Carboxy-4-methylthiazol-5-yl)ethyl phosphate. Reaction R09977. No gene is listed for this step.
6) New starting compound: Aminoimidazole ribotide => 4-Amino-2-methyl-5-(phosphooxymethyl)pyrimidine. Aminoimidazole ribotide + S-Adenosyl-L-methionine <=> 4-Amino-2-methyl-5-(phosphooxymethyl)pyrimidine + 5'-Deoxyadenosine + L-Methionine + Formate + CO (R03472, EC 4.1.99.17). Catalysed by phosphomethylpyrimidine synthase: X265_09920.
7) 4-Amino-2-methyl-5-(phosphooxymethyl)pyrimidine => 4-Amino-5-hydroxymethyl-2-methylpyrimidine diphosphate. ATP + 4-Amino-2-methyl-5-(phosphooxymethyl)pyrimidine <=> ADP + 4-Amino-5-hydroxymethyl-2-methylpyrimidine diphosphate (R04509, EC 2.7.4.7). Catalysed by hydroxymethylpyrimidine/phosphomethylpyrimidine kinase: thiD (X265_14175).
8) 4-Amino-5-hydroxymethyl-2-methylpyrimidine diphosphate + 2-(2-Carboxy-4-methylthiazol-5-yl)ethyl phosphate => Thiamin monophosphate. 4-Amino-5-hydroxymethyl-2-methylpyrimidine diphosphate + 2-(2-Carboxy-4-methylthiazol-5-yl)ethyl phosphate <=> Thiamin monophosphate + Diphosphate + CO2 (R10712, EC 2.5.1.3). Catalysed by thiamine-phosphate pyrophosphorylase: X265_07030, X265_09925.
9) Thiamin monophosphate => Thiamin diphosphate. ATP + Thiamin monophosphate <=> ADP + Thiamin diphosphate (R00617, EC 2.7.4.16). Catalysed by thiamine-monophosphate kinase: thiL (X265_21510).

Pyridoxal phosphate biosynthesis, erythrose-4P => pyridoxal-P (module M00124, partly present)
1) D-Erythrose 4-phosphate <=> 4-Phospho-D-erythronate. Reaction R01825. No gene is listed for this step.
2) 4-Phospho-D-erythronate <=> 2-Oxo-3-hydroxy-4-phosphobutanoate. Reaction R04210. No gene is listed for this step.
3) 2-Oxo-3-hydroxy-4-phosphobutanoate <=> O-Phospho-4-hydroxy-L-threonine. O-Phospho-4-hydroxy-L-threonine + 2-Oxoglutarate <=> 2-Oxo-3-hydroxy-4-phosphobutanoate + L-Glutamate (R05085, EC 2.6.1.52). Catalysed by phosphoserine aminotransferase: X265_31330.
4) O-Phospho-4-hydroxy-L-threonine => 2-Amino-3-oxo-4-phosphonooxybutyrate. O-Phospho-4-hydroxy-L-threonine + NAD+ <=> 2-Amino-3-oxo-4-phosphonooxybutyrate + NADH + H+ (R05681, EC 1.1.1.262). Catalysed by 4-hydroxythreonine-4-phosphate dehydrogenase: X265_17090, X265_18380.
5) 2-Amino-3-oxo-4-phosphonooxybutyrate => 3-Amino-2-oxopropyl phosphate. 2-Amino-3-oxo-4-phosphonooxybutyrate <=> 3-Amino-2-oxopropyl phosphate + CO2 (R07406, EC 1.1.1.262). Catalysed by 4-hydroxythreonine-4-phosphate dehydrogenase: X265_17090, X265_18380.
6) 3-Amino-2-oxopropyl phosphate => Pyridoxine phosphate. 3-Amino-2-oxopropyl phosphate + 1-Deoxy-D-xylulose 5-phosphate <=> Pyridoxine phosphate + Orthophosphate + 2 H2O (R05838, EC 2.6.99.2). Catalysed by pyridoxine 5-phosphate synthase: X265_21655.
7) Pyridoxine phosphate => Pyridoxal phosphate. Pyridoxine phosphate + Oxygen <=> Hydrogen peroxide + Pyridoxal phosphate (R00278, EC 1.4.3.5). Catalysed by pyridoxamine 5'-phosphate oxidase: pdxH (X265_27795).

Pantothenate biosynthesis, valine/L-aspartate => pantothenate (module M00119, partly present)
1) L-Valine <=> 3-Methyl-2-oxobutanoic acid. L-Valine + 2-Oxoglutarate <=> 3-Methyl-2-oxobutanoic acid + L-Glutamate (R01214, EC 2.6.1.42). Catalysed by branched-chain amino acid aminotransferase: X265_02815, X265_31615.
2) 3-Methyl-2-oxobutanoic acid => 2-Dehydropantoate. 5,10-Methylenetetrahydrofolate + 3-Methyl-2-oxobutanoic acid + H2O <=> Tetrahydrofolate + 2-Dehydropantoate (R01226, EC 2.1.2.11). Catalysed by 3-methyl-2-oxobutanoate hydroxymethyltransferase: panB (X265_37380), X265_40310.
3) 2-Dehydropantoate => (R)-Pantoate. (R)-Pantoate + NADP+ <=> 2-Dehydropantoate + NADPH + H+ (R02472, EC 1.1.1.169). Catalysed by 2-dehydropantoate 2-reductase: X265_01305, X265_03245, X265_03830, X265_05305, X265_19780, X265_25260, X265_38960.
4) New starting compound: L-Aspartate => beta-Alanine. Reaction R00489. No gene is listed for this step.
5) (R)-Pantoate + beta-Alanine => Pantothenate. ATP + (R)-Pantoate + beta-Alanine <=> AMP + Diphosphate + Pantothenate (R02473, EC 6.3.2.1). Catalysed by pantoate--beta-alanine ligase: X265_22085, X265_37385.

C1-unit interconversion, prokaryotes (module M00140, partly present)
1) Tetrahydrofolate => 5,10-Methylenetetrahydrofolate. 5,10-Methylenetetrahydrofolate + Glycine + H2O <=> Tetrahydrofolate + L-Serine (R00945, EC 2.1.2.1). Catalysed by glycine hydroxymethyltransferase: glyA (X265_21540).
2) 5,10-Methylenetetrahydrofolate <=> 5,10-Methenyltetrahydrofolate. 5,10-Methylenetetrahydrofolate + NADP+ <=> 5,10-Methenyltetrahydrofolate + NADPH (R01220, EC 1.5.1.5). Catalysed by methylenetetrahydrofolate dehydrogenase (NADP+) / methenyltetrahydrofolate cyclohydrolase: X265_01520.
3) 5,10-Methenyltetrahydrofolate <=> 10-Formyltetrahydrofolate. 5,10-Methenyltetrahydrofolate + H2O <=> 10-Formyltetrahydrofolate + H+ (R01655, EC 3.5.4.9). Catalysed by methylenetetrahydrofolate dehydrogenase (NADP+) / methenyltetrahydrofolate cyclohydrolase: X265_01520.
4) 10-Formyltetrahydrofolate => Tetrahydrofolate. Reaction R00943. No gene is listed for this step.

Further reactions
Demethylmenaquinol => Menaquinol. Demethylmenaquinol + S-Adenosyl-L-methionine <=> Menaquinol + S-Adenosyl-L-homocysteine (R09736, EC 2.1.1.163). Catalysed by demethylmenaquinone methyltransferase / 2-methoxy-6-polyprenyl-1,4-benzoquinol methylase: X265_00335.
2-Polyprenyl-6-methoxyphenol => 2-Methoxy-6-all-trans-polyprenyl-1,4-benzoquinol. 2-Polyprenyl-6-methoxyphenol + Oxygen <=> 2-Methoxy-6-all-trans-polyprenyl-1,4-benzoquinol + H2O (R12658, EC 1.14.13.-). Catalysed by 2-octaprenyl-6-methoxyphenol hydroxylase: X265_01230, X265_19730.
Coproporphyrin III => Fe-coproporphyrin III. Fe-coproporphyrin III + 2 H+ <=> Coproporphyrin III + Fe2+ (R11329, EC 4.99.1.9). Catalysed by protoporphyrin/coproporphyrin ferrochelatase: X265_32560.
D-Fructose 6-phosphate => D-Mannose 6-phosphate. D-Mannose 6-phosphate <=> D-Fructose 6-phosphate (R00772, EC 5.3.1.8). Catalysed by mannose-6-phosphate isomerase: X265_03770.
Glycine => 5-Aminolevulinate. Succinyl-CoA + Glycine <=> 5-Aminolevulinate + CoA + CO2 (R00830, EC 2.3.1.37). Catalysed by 5-aminolevulinate synthase: hemA (X265_33895).
Sirohydrochlorin => Siroheme. Siroheme + 2 H+ <=> Fe2+ + Sirohydrochlorin (R02864, EC 4.99.1.4). Catalysed by uroporphyrin-III C-methyltransferase / precorrin-2 dehydrogenase / sirohydrochlorin ferrochelatase: cobA.
D-Glucose 1-phosphate => UDP-glucose. UTP + D-Glucose 1-phosphate <=> Diphosphate + UDP-glucose (R00289, EC 2.7.7.9). Catalysed by UTP--glucose-1-phosphate uridylyltransferase: X265_06920.
UDP-glucose => UDP-glucuronate. UDP-glucose + H2O + 2 NAD+ <=> UDP-glucuronate + 2 NADH + 2 H+ (R00286, EC 1.1.1.22). Catalysed by UDPglucose 6-dehydrogenase: X265_04385, X265_29255.
L-Gulonate => L-Gulono-1,4-lactone. L-Gulono-1,4-lactone + H2O <=> L-Gulonate (R02933, EC 3.1.1.17). Catalysed by gluconolactonase: X265_08615, X265_09715, X265_10925, X265_10965, X265_26185, X265_26790, X265_26825, X265_38685, X265_38970.
3-Aminopropanal => beta-Alanine. 3-Aminopropanal + NAD+ + H2O <=> beta-Alanine + NADH + H+ (R00904, EC 1.2.1.3). Catalysed by aldehyde dehydrogenase (NAD+): X265_11010, X265_24445, X265_26795, X265_32265.
Phylloquinone => Phylloquinol. Phylloquinone + NADH + H+ <=> Phylloquinol + NAD+ (R03816, EC 1.6.5.2). Catalysed by NAD(P)H dehydrogenase (quinone): X265_32095.
Heme => Heme O. Heme + H2O + trans,trans-Farnesyl diphosphate <=> Heme O + Diphosphate (R07411, EC 2.5.1.141). Catalysed by heme o synthase: X265_34030.
Heme O => Heme A. Heme O + H2O + 2 Acceptor <=> Heme A + 2 Reduced acceptor (R07412, EC 1.17.99.9). Catalysed by heme a synthase: X265_21330.
GTP => 7,8-Dihydroneopterin 3'-triphosphate. GTP + H2O <=> 7,8-Dihydroneopterin 3'-triphosphate + Formate (R00424, EC 3.5.4.16). Catalysed by GTP cyclohydrolase IA: folE.
7,8-Dihydroneopterin 3'-triphosphate => 6-Pyruvoyltetrahydropterin. 7,8-Dihydroneopterin 3'-triphosphate <=> 6-Pyruvoyltetrahydropterin + Triphosphate (R04286, EC 4.2.3.12). Catalysed by 6-pyruvoyltetrahydropterin/6-carboxytetrahydropterin synthase: X265_28650.
4-Methyl-5-(2-phosphooxyethyl)thiazole + 4-Amino-5-hydroxymethyl-2-methylpyrimidine diphosphate => Thiamin monophosphate. 4-Amino-5-hydroxymethyl-2-methylpyrimidine diphosphate + 4-Methyl-5-(2-phosphooxyethyl)thiazole <=> Diphosphate + Thiamin monophosphate (R03223, EC 2.5.1.3). Catalysed by thiamine-phosphate pyrophosphorylase: X265_07030, X265_09925.
Menaquinone => Menaquinol. Menaquinone + H+ + NADH <=> Menaquinol + NAD+ (R02964, EC 1.6.5.2). Catalysed by NAD(P)H dehydrogenase (quinone): X265_32095.
NAD+ => NADP+. ATP + NAD+ <=> ADP + NADP+ (R00104, EC 2.7.1.23). Catalysed by NAD+ kinase: X265_16040.
Dihydrofolate <=> Folate. Dihydrofolate + NAD+ <=> Folate + NADH + H+ (R02235, EC 1.5.1.3). Catalysed by dihydrofolate reductase: X265_10615.
Folate => Tetrahydrofolate. Tetrahydrofolate + 2 NAD+ <=> Folate + 2 NADH + 2 H+ (R00937, EC 1.5.1.3). Catalysed by dihydrofolate reductase: X265_10615.
Tetrahydrofolate <=> THF-L-glutamate. ATP + Tetrahydrofolate + L-Glutamate <=> ADP + Orthophosphate + THF-L-glutamate (R00942, EC 6.3.2.17). Catalysed by dihydrofolate synthase / folylpolyglutamate synthase: X265_00395.
Folate => Tetrahydrofolate. Tetrahydrofolate + 2 NADP+ <=> Folate + 2 NADPH + 2 H+ (R00940, EC 1.5.1.3). Catalysed by dihydrofolate reductase: X265_10615.
Dihydrofolate <=> Folate. Dihydrofolate + NADP+ <=> Folate + NADPH + H+ (R02236, EC 1.5.1.3). Catalysed by dihydrofolate reductase: X265_10615.
UDP-glucuronate <=> UDP-D-galacturonate (R01385, EC 5.1.3.6). Catalysed by UDP-glucuronate 4-epimerase: X265_29265.
4-Amino-5-hydroxymethyl-2-methylpyrimidine => 4-Amino-2-methyl-5-(phosphooxymethyl)pyrimidine. ATP + 4-Amino-5-hydroxymethyl-2-methylpyrimidine <=> ADP + 4-Amino-2-methyl-5-(phosphooxymethyl)pyrimidine (R03471, EC 2.7.1.49). Catalysed by hydroxymethylpyrimidine/phosphomethylpyrimidine kinase: thiD.
Enzyme N6-(dihydrolipoyl)lysine <=> Enzyme N6-(lipoyl)lysine. Enzyme N6-(dihydrolipoyl)lysine + NAD+ <=> Enzyme N6-(lipoyl)lysine + NADH + H+ (R07618, EC 1.8.1.4). Catalysed by dihydrolipoyl dehydrogenase: X265_02025, lpdA (X265_13470), lpdA (X265_20480).
Pyridoxal <=> Pyridoxal phosphate. ATP + Pyridoxal <=> ADP + Pyridoxal phosphate (R00174, EC 2.7.1.35). Catalysed by pyridoxine kinase: X265_17780.
L-Methionine => S-Adenosyl-L-methionine. Orthophosphate + Diphosphate + S-Adenosyl-L-methionine <=> ATP + L-Methionine + H2O (R00177, EC 2.5.1.6). Catalysed by S-adenosylmethionine synthetase: X265_13965.
Nicotinamide => Nicotinate. Nicotinamide + H2O <=> Nicotinate + Ammonia (R01268, EC 3.5.1.19). Catalysed by nicotinamidase/pyrazinamidase: X265_00830, X265_19565.
Nicotinate => Nicotinate D-ribonucleotide. Nicotinate D-ribonucleotide + Diphosphate + ADP + Orthophosphate <=> Nicotinate + 5-Phospho-alpha-D-ribose 1-diphosphate + ATP + H2O + H+ (R01724, EC 6.3.4.21). Catalysed by nicotinate phosphoribosyltransferase: pncB (X265_29555).
Cob(I)alamin => Cobamide coenzyme. ATP + Cob(I)alamin <=> Triphosphate + Cobamide coenzyme (R01492, EC 2.5.1.17). Catalysed by cob(I)alamin adenosyltransferase: X265_33080; cob(I)alamin adenosyltransferase: cobO.
Pyridoxine <=> Pyridoxine phosphate. ATP + Pyridoxine <=> ADP + Pyridoxine phosphate (R01909, EC 2.7.1.35). Catalysed by pyridoxine kinase: X265_17780.
3-(4-Hydroxyphenyl)pyruvate => Homogentisate. 3-(4-Hydroxyphenyl)pyruvate + Oxygen <=> Homogentisate + CO2 (R02521, EC 1.13.11.27). Catalysed by 4-hydroxyphenylpyruvate dioxygenase: hppD (X265_02555).
L-Cysteine => [Enzyme]-S-sulfanylcysteine. [Enzyme]-cysteine + L-Cysteine <=> [Enzyme]-S-sulfanylcysteine + L-Alanine (R07460, EC 2.8.1.7). Catalysed by cysteine desulfurase: X265_18185.
Reduced FMN => Dimethylbenzimidazole. Reduced FMN + Oxygen <=> Dimethylbenzimidazole + D-Erythrose 4-phosphate + H2O (R09083, EC 1.13.11.79). Catalysed by 5,6-dimethylbenzimidazole synthase: bluB (X265_24850).
7,8-Dihydrobiopterin => Tetrahydrobiopterin. Tetrahydrobiopterin + NADP+ <=> 7,8-Dihydrobiopterin + NADPH + H+ (R11765, EC 1.5.1.3). Catalysed by dihydrofolate reductase: X265_10615.
THF-polyglutamate <=> THF-polyglutamate. ATP + THF-polyglutamate(n) + L-Glutamate <=> ADP + Orthophosphate + THF-polyglutamate(n+1) (R04241, EC 6.3.2.17). Catalysed by dihydrofolate synthase / folylpolyglutamate synthase: X265_00395.

Other genes on the map
X265_32340: sterol-binding protein [K24843]

Modules complete in this genome
Tetrahydrofolate biosynthesis, GTP => THF (M00126)
Adenine ribonucleotide biosynthesis, IMP => ADP,ATP (M00049)
Pyrimidine ribonucleotide biosynthesis, UMP => UDP/UTP,CDP/CTP (M00052)
NAD biosynthesis, aspartate => quinolinate => NAD (M00115)
Glutathione biosynthesis, glutamate => glutathione (M00118)
Coenzyme A biosynthesis, pantothenate => CoA (M00120)
Cobalamin biosynthesis, cobyrinate a,c-diamide => cobalamin (M00122)
Lipoic acid biosynthesis, plants and bacteria, octanoyl-ACP => dihydrolipoyl-E2/H (M00881)
Molybdenum cofactor biosynthesis, GTP => molybdenum cofactor (M00880)
Cobalamin biosynthesis, aerobic, uroporphyrinogen III => precorrin 2 => cobyrinate a,c-diamide (M00925)
